Path2Models BMID000000141674: Valine, leucine and isoleucine biosynthesis
Organism: Methanocella conradii (strain DSM 24694 / JCM 17849 / CGMCC 1.5162 / HZ254)
24 reactions and 11 genes.
The model assigns no subsystems; reactions are grouped by the KEGG pathway of their KEGG reaction, so a group may be only a fragment of its pathway. Arrows are two-way because the pipeline did not curate directions.

- H2O + citraconate(2-) ⇌ D-erythro-3-methylmalate(2-) in the intracellular. R03898 (EC 4.2.1.35), encoded by MTC_RS02885 or MTC_RS07765 or MTC_RS10770. KEGG R03898.
- NADH(2-) + CO(2) + 2-oxobutanoate ⇌ D-erythro-3-methylmalate(2-) + NAD(+) in the intracellular. (2R,3S)-3-methylmalate:NAD+ oxidoreductase (EC 1.1.1.85, 1.1.1.n5), encoded by MTC_RS02895. KEGG R00994.
- H(+) + NADH(2-) + (2S)-2-isopropyl-3-oxosuccinate(2-) ⇌ NAD(+) + (2R,3S)-3-isopropylmalate(2-) in the intracellular. 3-Isopropylmalate:NAD+ oxidoreductase (EC 1.1.1.85), encoded by MTC_RS02895. KEGG R04426.
- (2R,3S)-3-isopropylmalate(2-) ⇌ 2-isopropylmaleate(2-) + H2O in the intracellular. 3-Isopropylmalate hydro-lyase (EC 4.2.1.33), encoded by MTC_RS02885 or MTC_RS07765 or MTC_RS10770. KEGG R04001.
- (2S)-2-isopropylmalate(2-) ⇌ 2-isopropylmaleate(2-) + H2O in the intracellular. 2-Isopropylmalate hydro-lyase (EC 4.2.1.33), encoded by MTC_RS02885 or MTC_RS07765 or MTC_RS10770. KEGG R03968.
- H(+) + NADH(2-) + NH4(+) + 4-methyl-2-oxopentanoate ⇌ L-leucine zwitterion + H2O + NAD(+) in the intracellular. L-leucine:NAD+ oxidoreductase (deaminating) (EC 1.4.1.9), encoded by ilvE. KEGG R01088.
- 4-methyl-2-oxopentanoate + L-glutamate ⇌ L-leucine zwitterion + 2-oxoglutarate in the intracellular. L-Leucine:2-oxoglutarate aminotransferase (EC 2.6.1.42, 2.6.1.6, 2.6.1.67), encoded by ilvE. KEGG R01090.
- 3-methyl-2-oxobutanoate + L-glutamate ⇌ L-valine zwitterion + 2-oxoglutarate in the intracellular. L-Valine:2-oxoglutarate aminotransferase (EC 2.6.1.42, 2.6.1.6), encoded by ilvE. KEGG R01214.
- 2-oxoglutarate + L-isoleucine zwitterion ⇌ (S)-3-methyl-2-oxovalerate + L-glutamate in the intracellular. L-Isoleucine:2-oxoglutarate aminotransferase (EC 2.6.1.42, 2.6.1.67), encoded by ilvE. KEGG R02199.
- H2O + (S)-3-methyl-2-oxovalerate ⇌ (2R,3R)-2,3-dihydroxy-3-methylpentanoate in the intracellular. (R)-2,3-Dihydroxy-3-methylpentanoate hydro-lyase (EC 4.2.1.9), encoded by ilvD or ilvD. KEGG R05070.
- H(+) + (R)-3-hydroxy-3-methyl-2-oxopentanoate + NADPH ⇌ (2R,3R)-2,3-dihydroxy-3-methylpentanoate + NADP(+) in the intracellular. (R)-2,3-Dihydroxy-3-methylpentanoate:NADP+ oxidoreductase (isomerizing) (EC 1.1.1.86), encoded by ilvC. KEGG R05068.
- H(+) + 3-hydroxy-3-methyl-2-oxobutanoate + NADPH ⇌ NADP(+) + 2,3-dihydroxy-3-methylbutanoate in the intracellular. (R)-2,3-Dihydroxy-3-methylbutanoate:NADP+ oxidoreductase (isomerizing) (EC 1.1.1.86), encoded by ilvC. KEGG R04440.
- 2,3-dihydroxy-3-methylbutanoate ⇌ H2O + 3-methyl-2-oxobutanoate in the intracellular. 2,3-Dihydroxy-3-methylbutanoate hydro-lyase (EC 4.2.1.9), encoded by ilvD or ilvD. KEGG R01209, R04441.
- H2O + acetyl-CoA(4-) + 3-methyl-2-oxobutanoate ⇌ H(+) + CoA + (2S)-2-isopropylmalate(2-) in the intracellular. acetyl-CoA:3-methyl-2-oxobutanoate C-acetyltransferase (thioester-hydrolysing, carboxymethyl-forming) (EC 2.3.3.13, 4.1.3.12), encoded by MTC_RS01100. KEGG R01213.
- 3-methyl-2-oxobutanoate + L-alanine zwitterion ⇌ L-valine zwitterion + pyruvate in the intracellular. L-Valine:pyruvate aminotransferase (EC 2.6.1.66), encoded by ilvE. KEGG R01215.
- H2O + acetyl-CoA(4-) + pyruvate ⇌ H(+) + CoA + D-citramalate(2-) in the intracellular. R07399 (EC 2.3.1.182), encoded by MTC_RS01060. KEGG R07399.
- H2O + citraconate(2-) ⇌ D-citramalate(2-) in the intracellular. (R)-2-Methylmalate hydro-lyase (EC 4.2.1.35), encoded by MTC_RS02885 or MTC_RS07765 or MTC_RS10770. KEGG R03896.
- H(+) + 2-oxobutanoate + pyruvate ⇌ (S)-2-hydroxy-2-ethyl-3-oxobutanoate + CO(2) in the intracellular. pyruvate:2-oxobutanoate acetaldehydetransferase (decarboxylating) (EC 2.2.1.6, 4.1.3.18), encoded by MTC_RS01065 or ilvN. KEGG R08648.
- (S)-2-hydroxy-2-ethyl-3-oxobutanoate ⇌ (R)-3-hydroxy-3-methyl-2-oxopentanoate in the intracellular. (S)-2-Aceto-2-hydroxybutanoate:NADP+ oxidoreductase (isomerizing) (EC 1.1.1.86, 5.4.99.3), encoded by ilvC. KEGG R05069.
- H(+) + 2 pyruvate ⇌ CO(2) + 2-acetyllactate in the intracellular. pyruvate:pyruvate acetaldehydetransferase (decarboxylating) (EC 2.2.1.6, 4.1.3.18), encoded by MTC_RS01065 or ilvN. KEGG R00006, R00226.
- 3-hydroxy-3-methyl-2-oxobutanoate ⇌ 2-acetyllactate in the intracellular. 2-Acetolactate methylmutase (EC 1.1.1.86, 5.4.99.3), encoded by ilvC. KEGG R03052, R05071.
- H(+) + (2S)-2-isopropyl-3-oxosuccinate(2-) ⇌ CO(2) + 4-methyl-2-oxopentanoate in the intracellular. R01652 (EC 1.1.1.85), encoded by MTC_RS02895. KEGG R01652.
- H(+) + NADH(2-) + NH4(+) + 3-methyl-2-oxobutanoate ⇌ L-valine zwitterion + H2O + NAD(+) in the intracellular. L-Valine:NAD+ oxidoreductase(deaminating) (EC 1.4.1.23, 1.4.1.9), encoded by ilvE. KEGG R01434.
- H2O + L-isoleucine zwitterion + NAD(+) ⇌ H(+) + NADH(2-) + NH4(+) + (S)-3-methyl-2-oxovalerate in the intracellular. L-Isoleucine:NAD+ oxidoreductase(deaminating) (EC 1.4.1.9), encoded by ilvE. KEGG R02196.